One subsystem of Path2Models BMID000000142307, a genome-scale metabolic model of Bacillus licheniformis (strain DSM 13 / ATCC 14580): 7 reactions and 10 genes.
The model assigns no subsystems; reactions are grouped by the KEGG pathway of their KEGG reaction, so a group may be only a fragment of its pathway. Arrows are two-way because the pipeline did not curate directions.

1. R03898, EC 4.2.1.35
   H2O + citraconate(2-) ⇌ D-erythro-3-methylmalate(2-)  (intracellular)
   Genes: BLi02955 or BLi02956
   KEGG R03898

2. (2R,3S)-3-methylmalate:NAD+ oxidoreductase, EC 1.1.1.85, 1.1.1.n5
   NADH(2-) + CO(2) + 2-oxobutanoate ⇌ D-erythro-3-methylmalate(2-) + NAD(+)  (intracellular)
   Genes: BLi02957
   KEGG R00994

3. (R)-2-Methylmalate hydro-lyase, EC 4.2.1.35
   H2O + citraconate(2-) ⇌ D-citramalate(2-)  (intracellular)
   Genes: BLi02955 or BLi02956
   KEGG R03896

4. pyruvate:pyruvate acetaldehydetransferase (decarboxylating), EC 2.2.1.6, 4.1.3.18
   H(+) + 2 pyruvate ⇌ CO(2) + 2-acetyllactate  (intracellular)
   Genes: BLi02960 or BLi02961 or BLi03848
   KEGG R00006, R00226

5. 2-Acetolactate carboxy-lyase, EC 4.1.1.5
   H(+) + 2-acetyllactate ⇌ CO(2) + (R)-acetoin  (intracellular)
   Genes: BLi03847
   KEGG R02947, R02948

6. R05078, EC 4.2.1.-
   H2O + 4-Methylene-2-oxoglutarate ⇌ 4-hydroxy-4-methyl-2-oxoglutarate(2-)  (intracellular)
   Genes: BLi02205
   KEGG R05078

7. Itaconate:CoA ligase (ADP-forming), EC 6.2.1.5
   CoA + itaconate(2-) + ATP ⇌ itaconyl-CoA(5-) + ADP + phosphate  (intracellular)
   Genes: BLi01829 or BLi01830
   KEGG R02404

Subsystem: C5-Branched dibasic acid metabolism